Polyprenyl Metabolism in an organism or community that the file does not name
Subsystem of BbovisT2Bo (maureencarey/paradigm), a genome-scale metabolic model of an organism or community that the file does not name. It holds 3 reactions and 2 genes.
The model file names no subsystems; reactions are grouped by the subsystem or pathway that their identifiers have in BiGG, VMH, KEGG or MetaCyc, so a group may be only a fragment of its pathway.

- Farnesyl diphosphate + 7 Isopentenyl diphosphate → All trans Decaprenyl diphosphate + 7 Diphosphate in the cytosol. Decaprenyl synthase (EC 2.5.1.91), encoded by BBOV_IV002310-t26_1-p1.
- All trans Decaprenyl diphosphate + Isopentenyl diphosphate → Diphosphate + Undecaprenyl diphosphate in the cytosol. Undecaprenyl-diphosphate synthase, encoded by BBOV_IV002310-t26_1-p1.
- 2-C-methyl-D-erythritol 2,4-cyclodiphosphate + H+ → 1-hydroxy-2-methyl-2-(E)-butenyl 4-diphosphate + H2O in the cytosol. 2C-methyl-D-erythritol 2,4 cyclodiphosphate dehydratase, encoded by BBOV_II006930-t26_1-p1.

Genes: BBOV_IV002310-t26_1-p1, BBOV_II006930-t26_1-p1